One subsystem of OptFlux repository model iTH366, a genome-scale metabolic model of an organism that the file does not name: 1 reaction and 1 gene.

- ATP_C10H12N5O13P3 + CoA + Propionate n C30 -> AMP_C10H12N5O7P + Propanoyl CoA + Diphosphate_HO7P2 in the cytosol. Propionate-CoA_ligase (EC 6.2.1.17), encoded by PFF1350c.

Subsystem: Others PropionateMetabolism